Lactobacillus salivarius strain CCuG47826 (Tjmoutinho/Lactobacillus): Fatty acid biosynthesis
Organism: Ligilactobacillus salivarius
18 reactions and 5 genes.
The model file names no subsystems; reactions are grouped by the subsystem or pathway that their identifiers have in BiGG, VMH, KEGG or MetaCyc, so a group may be only a fragment of its pathway.

- NADH + 2 H+ + (2E)-Dodecenoyl-[acp] -> NAD + Dodecanoyl-ACP in the cytosol. Dodecanoyl-[acyl-carrier protein]:malonyl-CoA C-acyltransferase(decarboxylating, oxoacyl- and enoyl-reducing) (EC 1.3.1.9, 2.3.1.86), encoded by 1624__SBML_DOT<SBML_DOT__peg_._1663.
- Dodecanoyl-ACP + Malonyl-acyl-carrierprotein- -> CO2 + 3-oxotetradecanoyl-acp + ACP in the cytosol. dodecanoyl-[acyl-carrier-protein]:malonyl-[acyl-carrier-protein] C-acyltransferase (decarboxylating) (EC 2.3.1.179, 2.3.1.180, 2.3.1.41), encoded by (1624__SBML_DOT<SBML_DOT__peg_._1653 or 1624__SBML_DOT<SBML_DOT__peg_._512) and 1624__SBML_DOT<SBML_DOT__peg_._1657.
- CoA + H+ + hexadecanoyl-acp <-> Palmitoyl-CoA + ACP in the cytosol. [Acyl-carrier-protein] acetyltransferase, encoded by 1624__SBML_DOT<SBML_DOT__peg_._1655.
- H+ + Malonyl-CoA + ACP <-> CoA + Malonyl-acyl-carrierprotein- in the cytosol. Malonyl-CoA:[acyl-carrier-protein] S-malonyltransferase (EC 2.3.1.39, 2.3.1.85, 2.3.1.86), encoded by 1624__SBML_DOT<SBML_DOT__peg_._1655.
- Butyryl-ACP + Malonyl-acyl-carrierprotein- -> CO2 + 3-Oxohexanoyl-[acp] + ACP in the cytosol. butyryl-[acyl-carrier protein]:malonyl-[acyl-carrier-protein] C-acyltransferase (decarboxylating) (EC 2.3.1.179, 2.3.1.180, 2.3.1.41), encoded by (1624__SBML_DOT<SBML_DOT__peg_._1653 or 1624__SBML_DOT<SBML_DOT__peg_._512) and 1624__SBML_DOT<SBML_DOT__peg_._1657.
- Acetyl-CoA + ACP <-> CoA + Acetyl-ACP in the cytosol. acetyl-CoA:[acyl-carrier-protein] S-acetyltransferase (EC 2.3.1.179, 2.3.1.180, 2.3.1.38), encoded by (1624__SBML_DOT<SBML_DOT__peg_._1653 or 1624__SBML_DOT<SBML_DOT__peg_._512) and 1624__SBML_DOT<SBML_DOT__peg_._1657.
- Malonyl-acyl-carrierprotein- + Acetyl-ACP -> CO2 + Acetoacetyl-ACP + ACP in the cytosol. Acyl-[acyl-carrier-protein]:malonyl-[acyl-carrier-protein] C-acyltransferase (decarboxylating) (EC 2.3.1.179, 2.3.1.180, 2.3.1.41), encoded by (1624__SBML_DOT<SBML_DOT__peg_._1653 or 1624__SBML_DOT<SBML_DOT__peg_._512) and 1624__SBML_DOT<SBML_DOT__peg_._1657.
- H+ + Hexanoyl-ACP + Malonyl-acyl-carrierprotein- -> CO2 + 3-oxooctanoyl-acp + ACP in the cytosol. hexanoyl-[acyl-carrier protein]:malonyl-[acyl-carrier-protein] C-acyltransferase (decarboxylating) (EC 2.3.1.179, 2.3.1.180, 2.3.1.41), encoded by (1624__SBML_DOT<SBML_DOT__peg_._1653 or 1624__SBML_DOT<SBML_DOT__peg_._512) and 1624__SBML_DOT<SBML_DOT__peg_._1657.
- Decanoyl-ACP + Malonyl-acyl-carrierprotein- -> CO2 + 3-oxododecanoyl-acp + ACP in the cytosol. Decanoyl-[acyl-carrier protein]:malonyl-[acyl-carrier-protein] C-acyltransferase (decarboxylating) (EC 2.3.1.179, 2.3.1.180, 2.3.1.41), encoded by (1624__SBML_DOT<SBML_DOT__peg_._1653 or 1624__SBML_DOT<SBML_DOT__peg_._512) and 1624__SBML_DOT<SBML_DOT__peg_._1657.
- Myristoyl-ACP + Malonyl-acyl-carrierprotein- -> CO2 + 3-oxohexadecanoyl-acp + ACP in the cytosol. Tetradecanoyl-[acyl-carrier protein]:malonyl-[acyl-carrier-protein] C-acyltransferase (decarboxylating) (EC 2.3.1.179, 2.3.1.180, 2.3.1.41), encoded by (1624__SBML_DOT<SBML_DOT__peg_._1653 or 1624__SBML_DOT<SBML_DOT__peg_._512) and 1624__SBML_DOT<SBML_DOT__peg_._1657.
- Octanoyl-ACP + Malonyl-acyl-carrierprotein- -> CO2 + 3-oxodecanoyl-acp + ACP in the cytosol. Octanoyl-[acyl-carrier protein]:malonyl-[acyl-carrier-protein] C-acyltransferase (decarboxylating) (EC 2.3.1.179, 2.3.1.180, 2.3.1.41), encoded by (1624__SBML_DOT<SBML_DOT__peg_._1653 or 1624__SBML_DOT<SBML_DOT__peg_._512) and 1624__SBML_DOT<SBML_DOT__peg_._1657.
- NADH + 2 H+ + (2E)-Decenoyl-[acp] -> NAD + Decanoyl-ACP in the cytosol. Decanoyl-[acyl-carrier protein]:malonyl-CoA C-acyltransferase(decarboxylating, oxoacyl- and enoyl-reducing) (EC 1.3.1.9, 2.3.1.86), encoded by 1624__SBML_DOT<SBML_DOT__peg_._1663.
- NADH + 2 H+ + But-2-enoyl-[acyl-carrier protein] -> NAD + Butyryl-ACP in the cytosol. Butyryl-[acyl-carrier protein]:malonyl-CoA C-acyltransferase(decarboxylating, oxoacyl- and enoyl-reducing) (EC 1.3.1.9, 2.3.1.86), encoded by 1624__SBML_DOT<SBML_DOT__peg_._1663.
- NADH + H+ + (2E)-Octadecenoyl-[acp] <-> NAD + Stearoyl-[acyl-carrier protein] in the cytosol. rxn07579 (EC 1.3.1.-, 1.3.1.9), encoded by 1624__SBML_DOT<SBML_DOT__peg_._1663.
- NADH + H+ + (2E)-Octenoyl-[acp] -> NAD + Octanoyl-ACP in the cytosol. Octanoyl-[acyl-carrier protein]:malonyl-CoA C-acyltransferase(decarboxylating, oxoacyl- and enoyl-reducing) (EC 1.3.1.9, 2.3.1.86), encoded by 1624__SBML_DOT<SBML_DOT__peg_._1663.
- NADH + H+ + (2E)-Hexadecenoyl-[acp] -> NAD + hexadecanoyl-acp in the cytosol. Hexadecanoyl-[acyl-carrier protein]:malonyl-CoA C-acyltransferase(decarboxylating, oxoacyl- and enoyl-reducing) (EC 1.3.1.9, 2.3.1.86), encoded by 1624__SBML_DOT<SBML_DOT__peg_._1663.
- NADH + 2 H+ + (2E)-Tetradecenoyl-[acp] -> NAD + Myristoyl-ACP in the cytosol. Tetradecanoyl-[acyl-carrier protein]:malonyl-CoA C-acyltransferase(decarboxylating, oxoacyl- and enoyl-reducing) (EC 1.3.1.9, 2.3.1.86), encoded by 1624__SBML_DOT<SBML_DOT__peg_._1663.
- NADH + H+ + (2E)-Hexenoyl-[acp] -> NAD + Hexanoyl-ACP in the cytosol. Hexanoyl-[acyl-carrier protein]:malonyl-CoA C-acyltransferase(decarboxylating, oxoacyl- and enoyl-reducing) (EC 1.3.1.9, 2.3.1.86), encoded by 1624__SBML_DOT<SBML_DOT__peg_._1663.

Genes: 1624__SBML_DOT<SBML_DOT__peg_._1653, 1624__SBML_DOT<SBML_DOT__peg_._512, 1624__SBML_DOT<SBML_DOT__peg_._1657, 1624__SBML_DOT<SBML_DOT__peg_._1663, 1624__SBML_DOT<SBML_DOT__peg_._1655